Lactobacillus murinus DSM 20452 = NBRC 14221 (Tjmoutinho/Lactobacillus), a genome-scale metabolic model of Ligilactobacillus murinus DSM 20452 = NBRC 14221: subsystems with one or two reactions
The model file names no subsystems; reactions are grouped by the subsystem or pathway that their identifiers have in BiGG, VMH, KEGG or MetaCyc, so a group may be only a fragment of its pathway.

methylglyoxal degradation VI
- NAD + (R)-1,2-Propanediol <=> NADH + H+ + D-Lactaldehyde in the cytosol. (R)-Propane-1,2-diol:NAD+ oxidoreductase (EC 1.1.1.77), encoded by 1423772_._4_._peg_._1172.

Limonene and pinene degradation
- H2O + NAD + trans-2-Methyl-5-isopropylhexa-2,5-dienal <=> NADH + 2 H+ + trans-2-Methyl-5-isopropylhexa-2,5-dienoic acid in the cytosol. trans-2-Methyl-5-isopropylhexa-2,5-dienal dehydrogenase (EC 1.2.1.-), encoded by 1423772_._4_._peg_._421.
- H2O + NAD + cis-2-Methyl-5-isopropylhexa-2,5-dienal <=> NADH + 2 H+ + cis-2-Methyl-5-isopropylhexa-2,5-dienoic acid in the cytosol. cis-2-Methyl-5-isopropylhexa-2,5-dienal dehydrogenase (EC 1.2.1.-), encoded by 1423772_._4_._peg_._421.

S-adenosyl-L-methionine cycle I
- S-Ribosylhomocysteine => Homocysteine + 4-5-dihydroxy-2-3-pentanedione in the cytosol. S-ribosylhomocysteine lyase (EC 4.4.1.21), encoded by 1423772_._4_._peg_._1091.

Methane metabolism
- ATP + D-fructose-6-phosphate <=> ADP + H+ + D-fructose-1,6-bisphosphate in the cytosol. ATP:D-fructose-6-phosphate 1-phosphotransferase (EC 2.7.1.11), encoded by 1423772_._4_._peg_._429 or (1423772_._4_._peg_._1319 or 1423772_._4_._peg_._1695).
- D-fructose-1,6-bisphosphate <=> Glycerone-phosphate + Glyceraldehyde3-phosphate in the cytosol. D-fructose-1,6-bisphosphate D-glyceraldehyde-3-phosphate-lyase (glycerone-phosphate-forming) (EC 4.1.2.13), encoded by 1423772_._4_._peg_._992.

(aminomethyl)phosphonate degradation
- H2O + PPi => 2 Phosphate + H+ in the cytosol. diphosphate phosphohydrolase (EC 3.6.1.1), encoded by 1423772_._4_._peg_._359.

beta-Alanine metabolism
- H2O + N-Acetyl-beta-alanine <=> Acetate + beta-Alanine in the cytosol. N-Acetyl-beta-alanine amidohydrolase (EC 3.5.1.21), encoded by 1423772_._4_._peg_._1554.
- beta-Alanyl-CoA <=> NH3 + Acrylyl-CoA in the cytosol. beta-alanyl-CoA ammonia-lyase (acryloyl-CoA-forming) (EC 4.3.1.6), encoded by 1423772_._4_._peg_._792.

Phosphonate and phosphinate metabolism
- CTP + Ciliatine <=> PPi + H+ + CMPciliatine in the cytosol. CTP:ethanolamine-phosphate cytidylyltransferase (EC 2.7.7.14), encoded by 1423772_._4_._peg_._71.

Ascorbate and aldarate metabolism
- D-Mucic acid => H2O + 5-Dehydro-4-deoxy-D-glucarate in the cytosol. galactarate hydro-lyase (5-dehydro-4-deoxy-D-glucarate-forming) (EC 4.2.1.42), encoded by 1423772_._4_._peg_._598.
- Phosphate + H+ + GDP-L-galactose <=> GDP + L-Galactose 1-phosphate in the cytosol. rxn07493 (EC 2.7.7.-, 2.7.7.69), encoded by 1423772_._4_._peg_._417.

Taurine and hypotaurine metabolism
- ATP + Acetate <=> ADP + Acetylphosphate in the cytosol. ATP:acetate phosphotransferase (EC 2.7.2.1, 2.7.2.15), encoded by 1423772_._4_._peg_._1332 or 1423772_._4_._peg_._1467 or 1423772_._4_._peg_._481.
- Phosphate + Acetyl-CoA <=> CoA + Acetylphosphate in the cytosol. acetyl-CoA:phosphate acetyltransferase (EC 2.3.1.8), encoded by 1423772_._4_._peg_._970.

Inositol phosphate metabolism
- H2O + Inositol 1-phosphate => Phosphate + L-Inositol in the cytosol. 1D-myo-Inositol 1-phosphate phosphohydrolase (EC 3.1.3.25), encoded by 1423772_._4_._peg_._117.
- H2O + Inositol 4-phosphate => Phosphate + L-Inositol in the cytosol. 1D-myo-Inositol 4-phosphate phosphohydrolase (EC 3.1.3.25), encoded by 1423772_._4_._peg_._117.

pyruvate fermentation to opines
- H2O + NAD + beta-Alanopine <=> NADH + Pyruvate + H+ + beta-Alanine in the cytosol. N-(D-1-carboxyethyl)-beta-alanine:NAD+ oxidoreductase (beta-alanine-forming) (EC 1.5.1.26), encoded by 1423772_._4_._peg_._414.

Phenylalanine metabolism
- NAD + CoA + Acetaldehyde <=> NADH + Acetyl-CoA + H+ in the cytosol. acetaldehyde:NAD+ oxidoreductase (CoA-acetylating) (EC 1.2.1.10), encoded by 1423772_._4_._peg_._1564.
- 2-Oxoglutarate + L-Phenylalanine <=> L-Glutamate + Phenylpyruvate in the cytosol. L-Phenylalanine:2-oxoglutarate aminotransferase (EC 2.6.1.1, 2.6.1.5, 2.6.1.57), encoded by 1423772_._4_._peg_._356.

L-proline biosynthesis II (from arginine)
- H2O + 2 H+ + Citrulline <=> CO2 + NH3 + Ornithine in the cytosol. L-Citrulline N5-carbamoyldihydrolase (EC 3.5.1.20), encoded by 1423772_._4_._peg_._2061.

poly(ribitol phosphate) wall teichoic acid biosynthesis I (B. subtilis)
- UDP-N-acetyl-D-mannosamine + Undecaprenyl diphospho N-acetyl-glucosamine <=> UDP + N-Acetyl-beta-D-mannosaminyl-1,4-N-acetyl-D- glucosaminyldiphosphoundecaprenol in the cytosol. UDP-N-acetyl-D-mannosamine:N-acetyl-beta-D-glucosaminyldiphosphoundecaprenol beta-1,4-N-acetylmannosaminyltransferase (EC 2.4.1.187), encoded by 1423772_._4_._peg_._1550.

fructan biosynthesis
- 2 Sucrose <=> D-Glucose + 1F-beta-D-Fructosylsucrose in the cytosol. sucrose:sucrose 1'-beta-D-fructosyltransferase (EC 2.4.1.99), encoded by 1423772_._4_._peg_._1549.

glycerol degradation I
- Glycerol [cytosol] <=> Glycerol [extracellular]. glycerol transport in/out via diffusion reversible, encoded by 1423772_._4_._peg_._1201 or 1423772_._4_._peg_._1242.

citrate lyase activation
- ATP + Dephospho-CoA <=> Adenine + 2'-(5''-triphosphoribosyl)-3'-dephospho-CoA in the cytosol. ATP:3'-dephospho-CoA 5-triphosphoribosyltransferase (EC 2.4.2.52, 2.7.8.25), encoded by 1423772_._4_._peg_._1123.

Clavulanic acid biosynthesis
- L-Arginine + Glyceraldehyde3-phosphate <=> Phosphate + H+ + L-N2-(2-Carboxyethyl)arginine in the cytosol. rxn03762 (EC 2.5.1.66), encoded by 1423772_._4_._peg_._1133 or 1423772_._4_._peg_._1986.

Riboflavin metabolism
- ATP + Riboflavin <=> ADP + FMN + H+ in the cytosol. ATP:riboflavin 5'-phosphotransferase (EC 2.7.1.26), encoded by 1423772_._4_._peg_._932 and 1423772_._4_._peg_._932.
- ATP + FMN => PPi + FAD in the cytosol. ATP:FMN adenylyltransferase (EC 2.7.7.2), encoded by 1423772_._4_._peg_._932 and 1423772_._4_._peg_._932.

Carbon fixation in photosynthetic organisms
- Sedoheptulose 1,7-bisphosphate <=> Glycerone-phosphate + D-Erythrose4-phosphate in the cytosol. Sedoheptulose 1,7-bisphosphate D-glyceraldehyde-3-phosphate-lyase (EC 4.1.2.-, 4.1.2.13), encoded by 1423772_._4_._peg_._992.
- Phosphate + D-fructose-6-phosphate => H2O + Acetylphosphate + D-Erythrose4-phosphate in the cytosol. D-fructose-6-phosphate D-erythrose-4-phosphate-lyase (adding phosphate; acetyl-phosphate-forming) (EC 4.1.2.22), encoded by 1423772_._4_._peg_._1468.

Synthesis and degradation of ketone bodies
- H2O + Acetyl-CoA + Acetoacetyl-CoA => CoA + H+ + HMG-CoA in the cytosol. acetyl-CoA:acetoacetyl-CoA C-acetyltransferase (thioester-hydrolysing, carboxymethyl-forming) (EC 2.3.3.10, 4.1.3.5), encoded by 1423772_._4_._peg_._91.

Ether lipid metabolism
- CMP + 2 H+ + Plasmenylethanolamine <=> CDPethanolamine + 1-Alkenyl-2-acylglycerol in the cytosol. rxn07261 (EC 2.7.8.1), encoded by 1423772_._4_._peg_._144.
- CDPethanolamine + 1-Alkyl-2-acylglycerol <=> CMP + 2 H+ + 1-Alkyl-2-acylglycerophosphoethanolamine in the cytosol. CDPethanolamine:1-alkyl-2-acylglycerol ethanolaminephosphotransferase (EC 2.7.8.1), encoded by 1423772_._4_._peg_._144.

Lipoic acid metabolism
- ATP + Lipoate <=> PPi + Lipoyl-AMP in the cytosol. ATP:lipoate adenylyltransferase (EC 2.7.7.63), encoded by 1423772_._4_._peg_._796.

succinoglycan biosynthesis
- UDP-galactose + Undecaprenylphosphate <=> UMP + alpha-D-Galactosyl-diphosphoundecaprenol in the cytosol. UDP galactose:undecaprenyl-phosphate galactose phosphotransferase (EC 2.7.8.6), encoded by 1423772_._4_._peg_._584 or 1423772_._4_._peg_._606.

Polycyclic aromatic hydrocarbon degradation
- H2O + NAD + 1-Hydroxy-2-naphthaldehyde <=> NADH + 2 H+ + 1-Hydroxy-2-naphthoate in the cytosol. rxn03921 (EC 1.2.1.-), encoded by 1423772_._4_._peg_._421.
- H2O + NAD + o-Formylbenzoic acid <=> NADH + 2 H+ + Phthalate in the cytosol. 2-formylbenzoate:NAD+ oxidoreductase (EC 1.2.1.78), encoded by 1423772_._4_._peg_._421.

Lysine degradation
- 2-Oxo-6-aminocaproate => H2O + H+ + delta1-Piperideine-2-carboxylate in the cytosol. 6-Amino-2-oxohexanoate cyclation, no gene assigned.
- H2O + NADP + Lysopine <=> NADPH + Pyruvate + L-Lysine + H+ in the cytosol. N2-(D-1-carboxylethyl)-L-lysine:NADP+ oxidoreductase (L-lysine-forming) (EC 1.5.1.16), encoded by 1423772_._4_._peg_._1555.

Chloroalkane and chloroalkene degradation
- NAD + trans-3-Chloro-2-propene-1-ol <=> NADH + H+ + 3-Chloroallyl aldehyde in the cytosol. trans-3-Chloro-2-propene-1-ol:NAD+ oxidoreductase (EC 1.1.1.1), encoded by 1423772_._4_._peg_._1296 or 1423772_._4_._peg_._1564 or 1423772_._4_._peg_._1963 or 1423772_._4_._peg_._1964 or 1423772_._4_._peg_._1994.
- NAD + cis-3-Chloro-2-propene-1-ol <=> NADH + H+ + cis-3-Chloroallyl aldehyde in the cytosol. cis-3-Chloro-2-propene-1-ol:NAD+ oxidoreductase (EC 1.1.1.1), encoded by 1423772_._4_._peg_._1296 or 1423772_._4_._peg_._1564 or 1423772_._4_._peg_._1963 or 1423772_._4_._peg_._1964 or 1423772_._4_._peg_._1994.

Flavone and flavonol biosynthesis
- S-Adenosyl-L-methionine + Apigenin <=> S-Adenosyl-homocysteine + H+ + Acacetin in the cytosol. S-Adenosyl-L-methionine:5,7,4'-trihydroxyflavone 4'-O-methyltransferase (EC 2.1.1.75), encoded by 1423772_._4_._peg_._1448.

rubber biosynthesis
- Isopentenyldiphosphate + Farnesyldiphosphate => PPi + H+ + trans,trans,cis-Geranylgeranyl diphosphate in the cytosol. Farnesyl diphosphate:Isopentenyl diphosphate farnesyl cistransferase (EC 2.5.1.-), encoded by 1423772_._4_._peg_._947.

Nitrogen metabolism
- H2O + NADP + Nitrite <=> NADPH + H+ + Nitrate in the cytosol. nitrite:NADP+ oxidoreductase (EC 1.7.1.2, 1.7.1.3), encoded by 1423772_._4_._peg_._1537.

Phenylalanine, tyrosine and tryptophan biosynthesis
- Oxaloacetate + Pretyrosine <=> L-Aspartate + Prephenate in the cytosol. L-arogenate:2-oxoglutarate aminotransferase (EC 2.6.1.57, 2.6.1.78), encoded by 1423772_._4_._peg_._356.

Glyoxylate and dicarboxylate metabolism
- NAD + Glycine + Tetrahydrofolate <=> NADH + CO2 + NH3 + 5-10-Methylenetetrahydrofolate in the cytosol. glycine synthase (EC 1.4.4.2, 1.8.1.4, 2.1.2.10), encoded by 1423772_._4_._peg_._1304.
- NAD + 1,2-Ethanediol <=> NADH + H+ + Glycolaldehyde in the cytosol. 1,2-Ethanediol:NAD+ oxidoreductase (EC 1.1.1.77), encoded by 1423772_._4_._peg_._1172.

sophoraflavanone G biosynthesis
- DMAPP + Leachianone G <=> PPi + H+ + Sophoraflavanone G in the cytosol. dimethylallyl-diphosphate:leachianone-G 2''-dimethylallyltransferase (EC 2.5.1.71), encoded by 1423772_._4_._peg_._34.

glycerol degradation V
- Phosphoenolpyruvate + Glycerone <=> Pyruvate + Glycerone-phosphate in the cytosol. Phosphoenolpyruvate:glycerone phosphotransferase (EC 2.7.1.121), encoded by 1423772_._4_._peg_._1202 or 1423772_._4_._peg_._1202 or 1423772_._4_._peg_._1203 or 1423772_._4_._peg_._1204.

Fatty Acid Degradation
- NAD + 1-Alcohol <=> NADH + H+ + RCHO in the cytosol. primary_alcohol:NAD+ oxidoreductase (EC 1.1.1.1, 1.1.1.71), encoded by 1423772_._4_._peg_._1296 or 1423772_._4_._peg_._1564 or 1423772_._4_._peg_._1963 or 1423772_._4_._peg_._1964 or 1423772_._4_._peg_._1994.
- 2 Acetyl-CoA => CoA + Acetoacetyl-CoA in the cytosol. Acetyl-CoA:acetyl-CoA C-acetyltransferase (EC 2.3.1.9), no gene assigned.

heterolactic fermentation
- NAD + 6-Phospho-D-gluconate <=> NADH + CO2 + D-Ribulose5-phosphate in the cytosol. rxn11040 (EC 1.1.1.343, 1.1.1.44), encoded by 1423772_._4_._peg_._96.

Tryptophan metabolism
- H2O + NADP + 5-(2'-Formylethyl)-4,6-dihydroxypicolinate <=> NADPH + 2 H+ + 5-(2'-Carboxyethyl)-4,6-dihydroxypicolinate in the cytosol. rxn03366 (EC 1.2.1.-), encoded by 1423772_._4_._peg_._421.
- H2O + NAD + 5-(2'-Formylethyl)-4,6-dihydroxypicolinate <=> NADH + 2 H+ + 5-(2'-Carboxyethyl)-4,6-dihydroxypicolinate in the cytosol. rxn03365 (EC 1.2.1.-), encoded by 1423772_._4_._peg_._421.

ATP biosynthesis
- ADP [cytosol] + Phosphate [cytosol] + 4 H+ [extracellular] <=> H2O [cytosol] + ATP [cytosol] + 3 H+ [cytosol]. F(1)-ATPase (EC 3.6.3.14, 7.1.2.2), encoded by 1423772_._4_._peg_._1127 and 1423772_._4_._peg_._1128 and 1423772_._4_._peg_._1129 and 1423772_._4_._peg_._1130 and 1423772_._4_._peg_._1131.

D-Alanine metabolism
- L-Alanine <=> D-Alanine in the cytosol. alanine racemase (EC 5.1.1.1), encoded by 1423772_._4_._peg_._1379 or 1423772_._4_._peg_._1232.
- ATP + 2 D-Alanine => ADP + Phosphate + H+ + Ala-Ala in the cytosol. D-AlanineD-Alanine ligase (ADP-forming) (EC 6.3.2.4), no gene assigned.

Lipopolysaccharide biosynthesis
- CTP + KDO => PPi + H+ + CMP-KDO in the cytosol. CTP:3-deoxy-D-manno-octulosonate cytidylyltransferase (EC 2.7.7.38), encoded by 1423772_._4_._peg_._946.

superpathway of methylglyoxal degradation
- D-Lactate + Ubiquinone-8 => Pyruvate + Ubiquinol-8 in the cytosol. D-lactate dehydrogenase (EC 1.1.-.-, 1.1.2.4, 1.1.5.-), encoded by 1423772_._4_._peg_._1052.

aerobic respiration I (cytochrome c)
- NADH + H+ + Ubiquinone-8 => NAD + Ubiquinol-8 in the cytosol. dihydronicotinamide adenine dinucleotide-coenzyme Q reductase (EC 1.6.5.2, 1.6.5.3, 1.6.5.9), encoded by 1423772_._4_._peg_._1374.

dibenzothiophene desulfurization
- H2O + 2'-Hydroxybiphenyl-2-sulfinate <=> Sulfite + 2-Biphenylol in the cytosol. 2'-hydroxybiphenyl-2-sulfinate sulfohydrolase (EC 3.13.1.3), encoded by 1423772_._4_._peg_._1419.

lactose degradation II
- H2O + 3-Ketolactose <=> beta-D-Glucose + 3-Keto-beta-D-galactose in the cytosol. 3-Ketolactose galactohydrolase (EC 3.2.1.23), encoded by 1423772_._4_._peg_._915.

Carotenoid biosynthesis
- Violaxanthin <=> Neoxanthin in the cytosol. violaxanthin-neoxanthin isomerase (epoxide-opening) (EC 5.3.99.9), encoded by 1423772_._4_._peg_._1469 or 1423772_._4_._peg_._1594 or 1423772_._4_._peg_._1600 or 1423772_._4_._peg_._1955.
- 9'-cis-Neoxanthin <=> 9-cis-Violaxanthin in the cytosol. violaxanthin-neoxanthin isomerase (epoxide-opening) (EC 5.3.99.9), encoded by 1423772_._4_._peg_._1469 or 1423772_._4_._peg_._1594 or 1423772_._4_._peg_._1600 or 1423772_._4_._peg_._1955.

Cyanoamino acid metabolism
- (Z)-Phenylacetaldehyde oxime <=> H2O + Benzyl cyanide in the cytosol. (Z)-phenylacetaldehyde-oxime hydro-lyase (EC 4.99.1.7), encoded by 1423772_._4_._peg_._1379.

Metabolism of xenobiotics by cytochrome P450
- NADH + H+ + Chloral hydrate <=> H2O + NAD + Trichloroethanol in the cytosol. Trichloroethanol:NAD+ oxidoreductase (EC 1.1.1.1), encoded by 1423772_._4_._peg_._1296 or 1423772_._4_._peg_._1564 or 1423772_._4_._peg_._1963 or 1423772_._4_._peg_._1964 or 1423772_._4_._peg_._1994.

Glycosphingolipid biosynthesis - ganglio series
- CMP-N-acetylneuraminate + GM3 <=> CMP + H+ + GD3 in the cytosol. CMP-N-acetylneuraminate:alpha-N-acetylneuraminyl-2,3-beta-D-galactoside alpha-2,8-N-acetylneuraminyltransferase (EC 2.4.99.8), encoded by 1423772_._4_._peg_._1042.
- H2O + GM1 <=> Galactose + GM2 in the cytosol. D-Galactosyl-N-acetyl-D-galactosaminyl-(N-acetylneuraminyl)-D- galactosyl-D-glucosylceramide galactohydrolase (EC 3.2.1.23), encoded by 1423772_._4_._peg_._915.

L-methionine salvage from L-homocysteine
- Homocysteine + S-Methyl-L-methionine <=> 2 L-Methionine + H+ in the cytosol. S-methylmethionine homocysteine transmethylase (EC 2.1.1.10), encoded by 1423772_._4_._peg_._1488.

vicianin bioactivation
- Mandelonitrile + Vicianose <=> H2O + (R)-Vicianin in the cytosol. rxn02604 (EC 3.2.1.119), encoded by 1423772_._4_._peg_._827.

L-lysine biosynthesis V
- NADPH + H+ + N2-Acetyl-L-aminoadipyl-delta-phosphate => NADP + Phosphate + N2-Acetyl-L-aminoadipate semialdehyde in the cytosol. rxn04658 (EC 1.2.1.-), encoded by 1423772_._4_._peg_._421.

Drug metabolism - other enzymes
- PRPP + 5-FU <=> PPi + 5-Fluorouridine monophosphate in the cytosol. 5-fluorouridine monophosphate:diphosphate phospho-alpha-D-ribosyl-transferase (EC 2.4.2.10), encoded by 1423772_._4_._peg_._1306.
- H2O + H+ + 5'-Deoxy-5-fluorocytidine <=> NH3 + Doxifluridine in the cytosol. 5'-deoxy-5-fluorocytidine aminohydrolase (EC 3.5.4.5), encoded by 1423772_._4_._peg_._1039.

C5-Branched dibasic acid metabolism
- CO2 + 2-Oxobutyrate <=> H+ + Methyloxaloacetate in the cytosol. methyloxaloacetate carboxy-lyase (2-oxobutanoate-forming) (EC 4.1.1.3), encoded by 1423772_._4_._peg_._198.

Tyrosine metabolism
- NAD + 3,4-Dihydroxyphenylethyleneglycol <=> NADH + H+ + 3,4-Dihydroxymandelaldehyde in the cytosol. 3,4-Dihydroxyphenylethyleneglycol:NAD+ oxidoreductase (EC 1.1.1.1), encoded by 1423772_._4_._peg_._1296 or 1423772_._4_._peg_._1564 or 1423772_._4_._peg_._1963 or 1423772_._4_._peg_._1964 or 1423772_._4_._peg_._1994.

sedoheptulose bisphosphate bypass
- ATP + Sedoheptulose7-phosphate <=> ADP + H+ + Sedoheptulose 1,7-bisphosphate in the cytosol. ATP:Sedoheptulose 7-phosphate 1-phosphotransferase (EC 2.7.1.11), encoded by 1423772_._4_._peg_._429 or (1423772_._4_._peg_._1319 or 1423772_._4_._peg_._1695).

pentose phosphate pathway (oxidative branch) I
- NADP + D-glucose-6-phosphate <=> NADPH + H+ + 6-phospho-D-glucono-1-5-lactone in the cytosol. D-glucose-6-phosphate:NADP+ 1-oxidoreductase (EC 1.1.1.363, 1.1.1.49), encoded by 1423772_._4_._peg_._1733.

Folate biosynthesis
- ATP + L-Glutamate + Dihydropteroate => ADP + Phosphate + H+ + Dihydrofolate in the cytosol. 7,8-dihydropteroate:L-glutamate ligase (ADP-forming) (EC 6.3.2.12, 6.3.2.17), encoded by 1423772_._4_._peg_._163 and 1423772_._4_._peg_._163.
- ATP + L-Glutamate + Tetrahydrofolate => ADP + Phosphate + H+ + THF-L-glutamate in the cytosol. Tetrahydrofolate:L-glutamate gamma-ligase (ADP-forming) (EC 6.3.2.17), encoded by 1423772_._4_._peg_._163 and 1423772_._4_._peg_._163.

2'-deoxymugineic acid phytosiderophore biosynthesis
- 3 S-Adenosyl-L-methionine <=> 4 H+ + 3 5-Methylthioadenosine + Nicotianamine in the cytosol. S-adenosyl-L-methionine:S-adenosyl-L-methionine 3-amino-3-carboxypropyltransferase (EC 2.5.1.43), encoded by 1423772_._4_._peg_._1225.

superpathway of pentose and pentitol degradation
- D-Arabinonate <=> H2O + 2-Dehydro-3-deoxy-D-xylonate in the cytosol. D-Arabinonate hydro-lyase (EC 4.2.1.5), encoded by 1423772_._4_._peg_._765.

enterobacterial common antigen biosynthesis
- UDP-N-acetylglucosamine + Undecaprenylphosphate => UMP + Undecaprenyl diphospho N-acetyl-glucosamine in the cytosol. UDP-N-acetyl-D-glucosamine:undecaprenyl-phosphate N-acetyl-D-glucosamine phosphotransferase (EC 2.7.8.33), no gene assigned.

glycine betaine biosynthesis IV (from glycine)
- S-Adenosyl-homocysteine + H+ + BET => S-Adenosyl-L-methionine + Dimethylglycine in the cytosol. S-adenosyl-L-methionine:N,N-dimethylglycine N-methyltransferase (EC 2.1.1.-, 2.1.1.157, 2.1.1.161), no gene assigned.
- S-Adenosyl-homocysteine + H+ + Dimethylglycine => S-Adenosyl-L-methionine + Sarcosine in the cytosol. S-adenosyl-L-methionine:sarcosine N-methyltransferase (EC 2.1.1.-, 2.1.1.156, 2.1.1.157), no gene assigned.

L-leucine degradation I
- NAD + CoA + 4MOP => NADH + CO2 + Isovaleryl-CoA in the cytosol. 4-methyl-2-oxopentanoate:NAD+ oxidoreductase (CoA-mehtylpropanoylating) (EC 1.2.1.25), no gene assigned.

superpathway of chorismate metabolism
- 1-4-Dihydroxy-2-naphthoate + Farnesylfarnesylgeraniol => CO2 + PPi + 2-Demethylmenaquinol 8 in the cytosol. 1,4-dihydroxy-2-naphthoate octaprenyltransferase (EC 2.5.1.74), no gene assigned.
- S-Adenosyl-L-methionine + 2-Demethylmenaquinol 8 => S-Adenosyl-homocysteine + H+ + Menaquinol 8 in the cytosol. S-adenosylmethione:2-demthylmenaquinole methyltransferase (menaquinone 8) (EC 2.1.1.163), no gene assigned.

L-isoleucine degradation I
- NAD + CoA + 3MOP => NADH + CO2 + 2-Methylbutyryl-CoA in the cytosol. (S)-3-methyl-2-oxopentanoate:NAD+ 2-oxidoreductase (CoA-methylbutanoylating) (EC 1.2.1.-, 1.2.1.25), no gene assigned.

Benzoate degradation
- H2O + NAD + CO2 + Quinol => NADH + O2 + 2 H+ + 4-Hydroxybenzoate in the cytosol. 4-hydroxybenzoate,NADH:oxygen oxidoreductase (1-hydroxylating, decarboxylating) (EC 1.14.13.64), no gene assigned.

heptadecane biosynthesis
- ATP + ocdca + ACP => PPi + AMP + 2 H+ + Octadecanoyl-ACP in the cytosol. stearate-[acyl-carrier-protein] ligase (EC 6.2.1.20), no gene assigned.

superpathway of ergosterol biosynthesis I
- NADP + 2 PPi + H+ + Supraene => NADPH + 2 Farnesyldiphosphate in the cytosol. Squalene synthase (EC 2.5.1.21), no gene assigned.